Lysine biosynthesis in Lacticaseibacillus manihotivorans DSM 13343 = JCM 12514
Subsystem of Lactobacillus manihotivorans DSM 13343 = JCM 12514 (Tjmoutinho/Lactobacillus), a genome-scale metabolic model of Lacticaseibacillus manihotivorans DSM 13343 = JCM 12514. It holds 7 reactions and 4 genes.
The model file names no subsystems; reactions are grouped by the subsystem or pathway that their identifiers have in BiGG, VMH, KEGG or MetaCyc, so a group may be only a fragment of its pathway.

reaction | equation | compartment | EC | gene rule | PMID
rxn01972_c: N6-Acetyl-LL-2,6-diaminoheptanedioate amidohydrolase | H2O + N-acetyl-LL-2,6-diaminopimelate <-> Acetate + LL-2,6-Diaminopimelate | cytosol | 3.5.1.47 | 1423769_._4_._peg_._1687 | -
rxn01974_c: LL-2,6-Diaminoheptanedioate 2-epimerase | LL-2,6-Diaminopimelate <-> meso-2,6-Diaminopimelate | cytosol | 5.1.1.7 | 1423769_._4_._peg_._1691 | -
rxn00313_c: meso-2,6-diaminoheptanedioate carboxy-lyase (L-lysine-forming) | H+ + meso-2,6-Diaminopimelate <-> CO2 + L-Lysine | cytosol | 4.1.1.20 | 1423769_._4_._peg_._1689 | -
rxn02011_c: UDP-N-acetylmuramoyl-L-alanyl-D-glutamate:(L)-meso-2,6-diaminoheptanedioate gamma-ligase (ADP-forming) | ATP + meso-2,6-Diaminopimelate + UDP-N-acetylmuramoyl-L-alanyl-D-glutamate -> ADP + Phosphate + H+ + UDP-N-acetylmuramoyl-L-alanyl-D-gamma-glutamyl-meso-2-6-diaminopimelate | cytosol | 6.3.2.13 | - | -
rxn03164_c: UDP-N-acetylmuramoyl-L-alanyl-D-glutamyl-meso-2,6-diaminoheptanedioate:D-alanyl-D-alanine ligase(ADP-forming) | ATP + Ala-Ala + UDP-N-acetylmuramoyl-L-alanyl-D-gamma-glutamyl-meso-2-6-diaminopimelate -> ADP + Phosphate + H+ + UDP-N-acetylmuramoyl-L-alanyl-D-glutamyl-6-carboxy-L-lysyl-D-alanyl- D-alanine | cytosol | 6.3.2.10, 6.3.2.15 | - | -
rxn03012_c: rxn03012 | L-2-Amino-6-oxopimelate -> H2O + H+ + tetrahydrodipicolinate | cytosol | 3.5.99.- | - | -
rxn03030_c: Acetyl-CoA:L-2,3,4,5-tetrahydrodipicolinate N2-acetyltransferase | H2O + Acetyl-CoA + tetrahydrodipicolinate <-> CoA + L-2-Acetamido-6-oxopimelate | cytosol | 2.3.1.89 | 1423769_._4_._peg_._1688 | -

Genes: 1423769_._4_._peg_._1688, 1423769_._4_._peg_._1691, 1423769_._4_._peg_._1687, 1423769_._4_._peg_._1689